KBase model GCF_000015885.1: Thiamine metabolism
Organism: Actinobacillus pleuropneumoniae serovar 5b str. L20
6 reactions and 4 genes.
The model file names no subsystems; reactions are grouped by the subsystem or pathway that their identifiers have in BiGG, VMH, KEGG or MetaCyc, so a group may be only a fragment of its pathway.

- ATP + Toxopyrimidine ⇌ ADP + H+ + 4-Amino-5-phosphomethyl-2-methylpyrimidine in the cytosol. ATP:4-amino-5-hydroxymethyl-2-methylpyrimidine 5-phosphotransferase (EC 2.7.1.49), encoded by APL_RS02840.
- ATP + H+ + 4-Amino-5-phosphomethyl-2-methylpyrimidine ⇌ ADP + 4-Amino-2-methyl-5-diphosphomethylpyrimidine in the cytosol. ATP:4-amino-2-methyl-5-phosphomethylpyrimidine phosphotransferase (EC 2.7.4.7), encoded by APL_RS02840.
- 4-Methyl-5--2-phosphoethyl-thiazole + 4-Amino-2-methyl-5-diphosphomethylpyrimidine → PPi + Thiamine phosphate in the cytosol. 2-methyl-4-amino-5-hydroxymethylpyrimidine-diphosphate:4-methyl-5-(2-phosphoethyl)-thiazole 2-methyl-4-aminopyridine-5-methenyltransferase (EC 2.5.1.3), no gene assigned.
- ATP + H+ + Thiamine phosphate ⇌ ADP + TPP in the cytosol. ATP:thiamin-phosphate phosphotransferase (EC 2.7.4.16), encoded by APL_RS01035.
- ATP + Thiamin ⇌ ADP + H+ + Thiamine phosphate in the cytosol. ATP:thiamine phosphotransferase (EC 2.7.1.89), encoded by APL_RS00645.
- Pyruvate + H+ + Glyceraldehyde3-phosphate → CO2 + 1-deoxy-D-xylulose5-phosphate in the cytosol. 1-Deoxy-D-xylulose-5-phosphate pyruvate-lyase (carboxylating) (EC 2.2.1.7), encoded by APL_RS01060.

Genes: APL_RS02840, APL_RS01060, APL_RS01035, APL_RS00645